One subsystem of AGORA2 Lachnospiraceae bacterium 3 1 46FAA, a genome-scale metabolic model of Lachnospiraceae bacterium 3 1 46FAA, version 2.01: 3 reactions and 2 genes.
Reactions are grouped by the subsystem they have in other AGORA2 strains.

1. a-galactosidase (melibiose), EC 3.2.1.22
   H2O + Melibiose → D-Galactose + D-glucose  (cytoplasm)
   Genes: HMPREF1025_RS05795 or HMPREF1025_RS11755

2. a-galactosidase (stachyose), EC 3.2.1.22
   H2O + Stachyose ⇌ D-Galactose + Raffinose  (cytoplasm)
   Genes: HMPREF1025_RS05795 or HMPREF1025_RS11755

3. Raffinose galactohydrolase, EC 3.2.1.22
   H2O + Raffinose → D-Galactose + Sucrose  (cytoplasm)
   Genes: HMPREF1025_RS05795 or HMPREF1025_RS11755

Subsystem: Plant polysaccharide degradation